De Novo Triacylglycerol Biosynthesis TG(16:1(9Z)/18:1(9Z)/20:0) (SMP0074299, PW075315)

Organism: Bos taurus
Category: Metabolic

Summary:
A triglyceride (TG, triacylglycerol, TAG, or triacylglyceride) is an ester derived from glycerol and three fatty acids. Triglycerides are the main constituents of body fat in humans and other animals, as well as vegetable fat. They are also present in the blood to enable the bidirectional transference of adipose fat and blood glucose from the liver, and are a major component of human skin oils (Wikipedia). De novo biosynthesis of triglycerides is also known as the phosphatidic acid pathway, and it is mainly associated with the liver and adipose tissue. All membrane-localized enzymes are coloured dark green in the image. First, dihydroxyacetone phosphate (or glycerone phosphate) from glycolysis is used by the cytosolic enzyme glycerol-3-phosphate dehydrogenase [NAD(+)] to synthesize sn-glycerol 3-phosphate. Second, the mitochondrial outer membrane enzyme glycerol-3-phosphate acyltransferase esterifies an acyl-group to the sn-1 position of sn-glycerol 3-phosphate to form 1-acyl-sn-glycerol 3-phosphate (lysophosphatidic acid or LPA). The next three steps are localized to the endoplasmic reticulum membrane. The enzyme 1-acyl-sn-glycerol-3-phosphate acyltransferase converts LPA into phosphatidic acid (1,2-diacyl-sn-glycerol 3-phosphate) by esterifying an acyl-group to the sn-2 position of the glycerol backbone. Next, magnesium-dependent phosphatidate phosphatase catalyzes the conversion of phosphatidic acid into diacylglycerol. Last, the enzyme diacylglycerol O-acyltransferase synthesizes triacylglycerol from diacylglycerol and a fatty acyl-CoA.

Reactions and transport:
1. NADH + Dihydroxyacetone phosphate + Hydrogen Ion => NAD + Glycerol 3-phosphate; enzyme: Glycerol-3-phosphate dehydrogenase [NAD(+)], cytoplasmic (GPD1)
2. Palmitoleyl-CoA + Glycerol 3-phosphate => Coenzyme A + LPA(16:1(9Z)/0:0); enzyme: Dihydroxyacetone phosphate acyltransferase (GNPAT)
3. Transport: LPA(16:1(9Z)/0:0) [Mitochondrial Outer Membrane] => LPA(16:1(9Z)/0:0) [Endoplasmic Reticulum Membrane]
4. LPA(16:1(9Z)/0:0) + Oleoyl-CoA => Coenzyme A + PA(16:1(9Z)/18:1(9Z)); enzyme: 1-acyl-sn-glycerol-3-phosphate acyltransferase alpha (AGPAT1)
5. PA(16:1(9Z)/18:1(9Z)) + Water => DG(16:1(9Z)/18:1(9Z)/0:0) + Phosphate; enzyme: Lipin 1 (LPIN1)
6. Eicosanoyl-CoA + DG(16:1(9Z)/18:1(9Z)/0:0) => TG(16:1(9Z)/18:1(9Z)/20:0)[iso6] + Coenzyme A; enzyme: Diacylglycerol O-acyltransferase 1 (DGAT1)

Linked pathways:
Glycolysis via Dihydroxyacetone phosphate

Proteins:
Glycerol-3-phosphate dehydrogenase [NAD(+)], cytoplasmic (GPD1, Q5EA88); Dihydroxyacetone phosphate acyltransferase (GNPAT, A4IF87); Lipin 1 (LPIN1, E1BPE8); Diacylglycerol O-acyltransferase 1 (DGAT1, Q8MK44); 1-acyl-sn-glycerol-3-phosphate acyltransferase alpha (AGPAT1, Q95JH2)

Metabolites:
Coenzyme A; DG(16:1(9Z)/18:1(9Z)/0:0); Dihydroxyacetone phosphate; Eicosanoyl-CoA; Glycerol 3-phosphate; Hydrogen Ion; LPA(16:1(9Z)/0:0); NAD; NADH; Oleoyl-CoA; PA(16:1(9Z)/18:1(9Z)); Palmitoleyl-CoA; Phosphate; TG(16:1(9Z)/18:1(9Z)/20:0)[iso6]; Water